One subsystem of AGORA2 Staphylococcus aureus M1224, a genome-scale metabolic model of Staphylococcus aureus M1224, version 2.01: 9 reactions and 14 genes.

- 2 Acetyl-CoA <=> Acetoacetyl-CoA + CoA in the cytosol. Acetyl Coenzyme A C-Acetyltransferase (EC 2.3.1.9), encoded by (WWC_RS05545 or WWC_RS06725 or WWC_RS04960) or (WWC_RS06725 or WWC_RS05545).
- chorismate + L-glutamine => anthranilate + L-glutamate + H+ + Pyruvate in the cytosol. anthranilate synthase (EC 4.1.3.27), encoded by 1169269.3.1261_1.peg or 1169269.3.1262_2.peg.
- anthranilate + 5-Phospho-alpha-D-ribose 1-diphosphate => Diphosphate + N-(5-Phospho-D-ribosyl)anthranilate in the cytosol. anthranilate phosphoribosyltransferase (EC 2.4.2.18), encoded by 1169269.3.1263_5.peg.
- N-(5-Phospho-D-ribosyl)anthranilate <=> 1-(2-Carboxyphenylamino)-1-deoxy-D-ribulose 5-phosphate in the cytosol. phosphoribosylanthranilate isomerase (EC 5.3.1.24), encoded by 1169269.3.1265_6.peg.
- 1-(2-Carboxyphenylamino)-1-deoxy-D-ribulose 5-phosphate + H+ => C-(3-Indolyl)-glycerol 3-phosphate + CO2 + H2O in the cytosol. indole-3-glycerol-phosphate synthase (EC 4.1.1.48), encoded by 1169269.3.1264_9.peg.
- C-(3-Indolyl)-glycerol 3-phosphate + L-serine => Glyceraldehyde 3-phosphate + H2O + L-tryptophan in the cytosol. tryptophan synthase (indoleglycerol phosphate) (EC 4.2.1.20), encoded by 1169269.3.1266_11.peg or 1169269.3.1267_10.peg.
- C-(3-Indolyl)-glycerol 3-phosphate <=> Glyceraldehyde 3-phosphate + Indole in the cytosol. (1S,2R)-1-C-(indol-3-yl)glycerol 3-phosphate (EC 4.2.1.20), encoded by WWC_RS10550 and WWC_RS10555.
- Indole + L-serine => H2O + L-tryptophan in the cytosol. tryptophan synthase (indole) (EC 4.2.1.122, 4.2.1.20), encoded by WWC_RS10550 and WWC_RS10555.
- chorismate + Ammonium => anthranilate + H2O + H+ + Pyruvate in the cytosol. anthranilate synthase 2 (EC 4.1.3.27), encoded by WWC_RS10530 and WWC_RS10525.

Subsystem: Tryptophan metabolism